bin20.fa_assembly.RAST.mdl (vicru93/Community-scale-metabolic-modelling-in-AD): Amino sugar and nucleotide sugar metabolism
Organism: an organism or community that the file does not name
6 reactions and 11 genes.
The model file names no subsystems; reactions are grouped by the subsystem or pathway that their identifiers have in BiGG, VMH, KEGG or MetaCyc, so a group may be only a fragment of its pathway.

- H2O + Chitobiose → 2 N-Acetyl-D-glucosamine in the cytosol. chitobiose N-acetylglucosaminohydrolase (EC 3.2.1.52), encoded by bin20.fa_assembly.RAST.CDS.1931_mRNA and bin20.fa_assembly.RAST.CDS.1931.
- Acetyl-CoA + D-Glucosamine1-phosphate → CoA + H+ + N-Acetyl-D-glucosamine1-phosphate in the cytosol. Acetyl-CoA:D-glucosamine-1-phosphate N-acetyltransferase (EC 2.3.1.157), encoded by bin20.fa_assembly.RAST.CDS.4295 and bin20.fa_assembly.RAST.CDS.4052.
- UTP + N-Acetyl-D-glucosamine1-phosphate → PPi + UDP-N-acetylglucosamine in the cytosol. UTP:N-acetyl-alpha-D-glucosamine-1-phosphate uridylyltransferase (EC 2.7.7.23), encoded by bin20.fa_assembly.RAST.CDS.4295 and bin20.fa_assembly.RAST.CDS.4052.
- UDP-N-acetylglucosamine → UDP-N-acetyl-D-galactosamine in the cytosol. UDP-N-acetyl-D-glucosamine 4-epimerase (EC 5.1.3.2, 5.1.3.7), no gene assigned.
- D-Glucosamine1-phosphate ⇌ D-Glucosamine phosphate in the cytosol. D-Glucosamine 1-phosphate 1,6-phosphomutase (EC 5.4.2.10), encoded by bin20.fa_assembly.RAST.CDS.731 and bin20.fa_assembly.RAST.CDS.731_mRNA and bin20.fa_assembly.RAST.CDS.27_mRNA and bin20.fa_assembly.RAST.CDS.27.
- H2O + D-Glucosamine phosphate → NH3 + D-fructose-6-phosphate in the cytosol. D-glucosamine-6-phosphate aminohydrolase (ketol isomerizing) (EC 3.5.99.6), encoded by bin20.fa_assembly.RAST.CDS.1186 and bin20.fa_assembly.RAST.CDS.1186_mRNA and bin20.fa_assembly.RAST.CDS.1609.